Geraniol degradation in Escherichia coli MS 84 1
Subsystem of AGORA2 Escherichia coli MS 84 1, a genome-scale metabolic model of Escherichia coli MS 84 1, version 2.01. It holds 4 reactions and 9 genes.

- Geranyl diphosphate + H2O ⇌ (3R)-Linalool + Diphosphate in the cytosol. geranyl-diphosphate diphosphate-lyase [(3R)-linalool-forming], encoded by WP_000424181.1 or HMPREF9536_RS20540.
- H2O + NAD+ + trans-Citral ⇌ Geranic acid + 2 H+ + NADH in the cytosol. geranial:NAD+ oxidoreductase, encoded by WP_000799956.1 or HMPREF9536_RS01985 or WP_001289162.1.
- 3-Hydroxy-5-methylhex-4-enoyl-CoA + NAD+ ⇌ 5-Methyl-3-oxo-4-hexenoyl-CoA + H+ + NADH in the cytosol. 3-hydroxy-5-methylhex-4-enoyl-CoA:NAD+ oxidoreductase, encoded by HMPREF9536_RS15355 or HMPREF9536_RS16750.
- 3-Hydroxy-3-(4-methylpent-3-en-1-yl)glutaryl-CoA ⇌ 7-Methyl-3-oxo-6-octenoyl-CoA + Acetate in the cytosol. 3-hydroxy-3-(4-methylpent-3-en-1-yl)glutaryl-CoA acetate-lyase, encoded by HMPREF9536_RS14125 or WP_000224714.1.